Metabolic pathways - Microbulbifer sp. THAF38 (part 6 of 8)
KEGG pathway mict01100
Organism: Microbulbifer sp. THAF38 (Prokaryotes > Bacteria > other Gammaproteobacteria > Microbulbifer)
Derived from the reference map by orthology, which does not show that the pathway is active here.

[Further reactions]
  gamma-L-Glutamylputrescine <=> gamma-Glutamyl-gamma-aminobutyraldehyde. gamma-L-Glutamylputrescine + H2O + Oxygen <=> gamma-Glutamyl-gamma-aminobutyraldehyde + Ammonia + Hydrogen peroxide (R07415, EC 1.4.3.-). Catalysed by gamma-glutamylputrescine oxidase: puuB (FIU95_09130).
  (S)-Malate <=> Pyruvate + CO2. (S)-Malate + NADP+ <=> Pyruvate + CO2 + NADPH + H+ (R00216, EC 1.1.1.40). Catalysed by malate dehydrogenase (oxaloacetate-decarboxylating)(NADP+): maeB (FIU95_20475), maeA2 (FIU95_20590).
  UDP-alpha-D-galactose <=> UDP-glucose. UDP-glucose <=> UDP-alpha-D-galactose (R00291, EC 5.1.3.2). Catalysed by UDP-glucose 4-epimerase: lnpD (FIU95_01980), galE1 (FIU95_04305), fcf1 (FIU95_11060).
  2,5-Dioxopentanoate <=> 2-Oxoglutarate. 2,5-Dioxopentanoate + NADP+ + H2O <=> 2-Oxoglutarate + NADPH + H+ (R00264, EC 1.2.1.3). Catalysed by aldehyde dehydrogenase (NAD+): alkH, ald2.
  (S)-1-Pyrroline-5-carboxylate <=> L-Proline. L-Proline + NAD+ <=> (S)-1-Pyrroline-5-carboxylate + NADH + H+ (R01248, EC 1.5.1.2). Catalysed by pyrroline-5-carboxylate reductase: proC.
  Prephenate <=> Phenylpyruvate. Prephenate <=> Phenylpyruvate + H2O + CO2 (R01373, EC 4.2.1.51). Catalysed by chorismate mutase / prephenate dehydratase: pheA.
  Phenylpyruvate <=> L-Phenylalanine. L-Phenylalanine + 2-Oxoglutarate <=> Phenylpyruvate + L-Glutamate (R00694, EC 2.6.1.1, 2.6.1.9). Catalysed by aspartate aminotransferase: aspC1; histidinol-phosphate aminotransferase: hisC.
  Prephenate <=> 3-(4-Hydroxyphenyl)pyruvate. Prephenate + NAD+ <=> 3-(4-Hydroxyphenyl)pyruvate + CO2 + NADH + H+ (R01728, EC 1.3.1.12). Catalysed by cyclohexadieny/prephenate dehydrogenase / 3-phosphoshikimate 1-carboxyvinyltransferase: aroA.
  Benzyl alcohol <=> Benzaldehyde. Benzyl alcohol + NAD+ <=> Benzaldehyde + NADH + H+ (R01763, EC 1.1.1.90). Catalysed by aryl-alcohol dehydrogenase: xylB.
  L-Ornithine <=> D-Ornithine (R00672, EC 5.1.1.10). Catalysed by amino-acid racemase: FIU95_04780.
  L-Arogenate <=> L-Phenylalanine. L-Arogenate <=> L-Phenylalanine + H2O + CO2 (R00691, EC 4.2.1.51). Catalysed by chorismate mutase / prephenate dehydratase: pheA.
  UDP-glucose <=> UDP-6-sulfoquinovose. UDP-glucose + Sulfite <=> UDP-6-sulfoquinovose + H2O (R05775, EC 3.13.1.1). Catalysed by UDP-sulfoquinovose synthase: FIU95_04755, fcl (FIU95_08270).
  D-Glucose 1-phosphate <=> D-Glucose 6-phosphate (R08639, EC 5.4.2.2). Catalysed by phosphomannomutase / phosphoglucomutase: algC2.
  Hexadecanoic acid <=> Palmitoyl-CoA. ATP + Hexadecanoic acid + CoA <=> AMP + Palmitoyl-CoA + Diphosphate (R01280, EC 6.2.1.3). Catalysed by long-chain-fatty-acid---CoA ligase: fadK (FIU95_07560), lcfB2 (FIU95_08760), lcfB3 (FIU95_12015), fadD (FIU95_13200), FIU95_16450, menE (FIU95_18575).
  Ubiquinone + NADH + H+ => Ubiquinol + NAD+. Ubiquinone + NADH + H+ + 4 H+ <=> Ubiquinol + NAD+ + 4 H+ (R11945, EC 7.1.1.2). Catalysed by NADH-quinone oxidoreductase subunit A: ndhC (FIU95_04855); NADH-quinone oxidoreductase subunit B: nuoB (FIU95_04850); NADH-quinone oxidoreductase subunit E: nuoE (FIU95_04840); NADH-quinone oxidoreductase subunit F: nuoF (FIU95_04835); NADH-quinone oxidoreductase subunit G: nuoG (FIU95_04830); NADH-quinone oxidoreductase subunit H: nuoH (FIU95_04825); NADH-quinone oxidoreductase subunit I: nuoI (FIU95_04820); NADH-quinone oxidoreductase subunit J: nuoJ (FIU95_04815); NADH-quinone oxidoreductase subunit K: nuoK (FIU95_04810); NADH-quinone oxidoreductase subunit L: nuoL (FIU95_04805); NADH-quinone oxidoreductase subunit M: nuoM (FIU95_04800); NADH-quinone oxidoreductase subunit N: nuoN (FIU95_04795); NADH-quinone oxidoreductase subunit C/D: nuoC (FIU95_04845).
  D-Ribose 5-phosphate <=> 5-Phospho-alpha-D-ribose 1-diphosphate. ATP + D-Ribose 5-phosphate <=> AMP + 5-Phospho-alpha-D-ribose 1-diphosphate (R01049, EC 2.7.6.1). Catalysed by ribose-phosphate pyrophosphokinase: prs1 (FIU95_00305), prs2 (FIU95_16020).
  2-Oxoadipate <=> Glutaryl-CoA. 2-Oxoadipate + CoA + NAD+ <=> Glutaryl-CoA + CO2 + NADH + H+ (R01933, EC 1.2.1.-). Catalysed by dihydrolipoyl dehydrogenase: lpd; 2-oxoglutarate dehydrogenase E2 component (dihydrolipoamide succinyltransferase): sucB.
  Malonyl-[acyl-carrier protein] + Hexadecanoyl-[acp] <=> 3-Oxostearoyl-[acp]. Hexadecanoyl-[acp] + Malonyl-[acyl-carrier protein] <=> 3-Oxostearoyl-[acp] + Acyl-carrier protein + CO2 (R07762, EC 2.3.1.179, 2.3.1.41). Catalysed by 3-oxoacyl-[acyl-carrier-protein] synthase I: fabB; 3-oxoacyl-[acyl-carrier-protein] synthase II: fabF1.
  3-Oxostearoyl-[acp] <=> (3R)-3-Hydroxyoctadecanoyl-[acyl-carrier protein]. 3-Oxostearoyl-[acp] + NADPH + H+ <=> (3R)-3-Hydroxyoctadecanoyl-[acyl-carrier protein] + NADP+ (R07763, EC 1.1.1.100). Catalysed by 3-oxoacyl-[acyl-carrier protein] reductase: fabG2, fabG3.
  (3R)-3-Hydroxyoctadecanoyl-[acyl-carrier protein] <=> (2E)-Octadecenoyl-[acp]. (3R)-3-Hydroxyoctadecanoyl-[acyl-carrier protein] <=> (2E)-Octadecenoyl-[acp] + H2O (R07764, EC 2.3.1.-, 4.2.1.-). Catalysed by 3-hydroxyacyl-[acyl-carrier-protein] dehydratase: fabZ.
  Retinol <=> Retinal. Retinol + NAD+ <=> Retinal + NADH + H+ (R02124, EC 1.1.1.1). Catalysed by S-(hydroxymethyl)glutathione dehydrogenase / alcohol dehydrogenase: frmA (FIU95_17590).
  CoA <=> Acyl-carrier protein. CoA + Apo-[acyl-carrier protein] <=> Adenosine 3',5'-bisphosphate + Acyl-carrier protein (R01625, EC 2.7.8.7, 2.7.8.-). Catalysed by holo-[acyl-carrier protein] synthase: acpS (FIU95_06725); enterobactin synthetase component D / holo-[acyl-carrier protein] synthase: npt (FIU95_13360); 4'-phosphopantetheinyl transferase: FIU95_15340.
  Acyl-carrier protein <=> Pantetheine 4'-phosphate. Acyl-carrier protein + H2O <=> Pantetheine 4'-phosphate + Apo-[acyl-carrier protein] (R01623, EC 3.1.4.14). Catalysed by acyl carrier protein phosphodiesterase: acpH (FIU95_20490).
  Pantetheine 4'-phosphate <=> Dephospho-CoA. Dephospho-CoA + H2O <=> Pantetheine 4'-phosphate + AMP (R03036, EC 3.6.1.9). Catalysed by nucleoside triphosphate diphosphatase: mazG (FIU95_06745).
  Acetoacetyl-CoA <=> Acetoacetate. ATP + Acetoacetate + CoA <=> AMP + Diphosphate + Acetoacetyl-CoA (R01357, EC 6.2.1.16). Catalysed by acetoacetyl-CoA synthetase: acsA2 (FIU95_06090).
  (S)-3-Hydroxybutanoyl-CoA <=> (R)-3-Hydroxybutanoyl-CoA (R03276, EC 5.1.2.3). Catalysed by 3-hydroxyacyl-CoA dehydrogenase / enoyl-CoA hydratase / 3-hydroxybutyryl-CoA epimerase: fadJ; 3-hydroxyacyl-CoA dehydrogenase / enoyl-CoA hydratase / 3-hydroxybutyryl-CoA epimerase / enoyl-CoA isomerase: fadB2.
  Crotonoyl-CoA <=> Butanoyl-CoA. Butanoyl-CoA + NAD+ <=> Crotonoyl-CoA + NADH + H+ (R01171, EC 1.3.1.44). Catalysed by enoyl-[acyl-carrier protein] reductase / trans-2-enoyl-CoA reductase (NAD+): FIU95_03885.
  Episterol <=> 5,7,24(28)-Ergostatrienol. Episterol + 2 Ferrocytochrome b5 + Oxygen + 2 H+ <=> 5,7,24(28)-Ergostatrienol + 2 Ferricytochrome b5 + 2 H2O (R07505). Catalysed by Delta7-sterol 5-desaturase: FIU95_03565.
  3-Oxopropanoate <=> beta-Alanine. L-Alanine + 3-Oxopropanoate <=> Pyruvate + beta-Alanine (R00907, EC 2.6.1.18). Catalysed by beta-alanine--pyruvate transaminase: FIU95_19310, FIU95_19355.
  Propanoyl-CoA <=> Propanoyl phosphate. Propanoyl-CoA + Orthophosphate <=> Propanoyl phosphate + CoA (R00921, EC 2.3.1.8). Catalysed by phosphate acetyltransferase: pta.
  Propanoyl-CoA <=> 2-Methylacetoacetyl-CoA. Propanoyl-CoA + Acetyl-CoA <=> CoA + 2-Methylacetoacetyl-CoA (R00927, EC 2.3.1.16). Catalysed by acetyl-CoA acyltransferase: fadA2.
  Propanoyl-CoA <=> Enzyme N6-(S-propyldihydrolipoyl)lysine. Propanoyl-CoA + Enzyme N6-(dihydrolipoyl)lysine <=> CoA + Enzyme N6-(S-propyldihydrolipoyl)lysine (R10998, EC 2.3.1.168). Catalysed by 2-oxoisovalerate dehydrogenase E2 component (dihydrolipoyl transacylase): pdhC.
  Fumarate <=> L-Aspartate. L-Aspartate <=> Fumarate + Ammonia (R00490, EC 4.3.1.1). Catalysed by aspartate ammonia-lyase: aspA1 (FIU95_06435).
  L-Glutamate <=> L-Glutamine. L-Glutamine + H2O <=> L-Glutamate + Ammonia (R00256, EC 6.3.5.5). Catalysed by carbamoyl-phosphate synthase large subunit: carB; carbamoyl-phosphate synthase small subunit: carA.
  L-Glutamate <=> D-Glutamate (R00260, EC 5.1.1.3). Catalysed by glutamate racemase: murI (FIU95_11270).
  2-Oxoglutarate <=> L-Glutamate. 2 L-Glutamate + NADP+ <=> L-Glutamine + 2-Oxoglutarate + NADPH + H+ (R00114, EC 1.4.1.13). Catalysed by glutamate synthase (NADPH) large chain: gltB; glutamate synthase (NADPH) small chain: gltD.
  L-Glutamate <=> (S)-1-Pyrroline-5-carboxylate. (S)-1-Pyrroline-5-carboxylate + NAD+ + 2 H2O <=> L-Glutamate + NADH + H+ (R00707, EC 1.2.1.88). Catalysed by RHH-type transcriptional regulator, proline utilization regulon repressor / proline dehydrogenase / delta 1-pyrroline-5-carboxylate dehydrogenase: putA.
  2-Oxoglutarate <=> L-Glutamate. L-Glutamate + NAD+ + H2O <=> 2-Oxoglutarate + Ammonia + NADH + H+ (R00243, EC 1.4.1.2). Catalysed by glutamate dehydrogenase: gdhB (FIU95_08675).
  (4R)-4-Hydroxy-2-oxoglutarate <=> L-erythro-4-Hydroxyglutamate. L-erythro-4-Hydroxyglutamate + 2-Oxoglutarate <=> (4R)-4-Hydroxy-2-oxoglutarate + L-Glutamate (R05052, EC 2.6.1.1). Catalysed by aspartate aminotransferase: aspC1.
  L-erythro-4-Hydroxyglutamate <=> L-1-Pyrroline-3-hydroxy-5-carboxylate. L-1-Pyrroline-3-hydroxy-5-carboxylate + NAD+ + 2 H2O <=> L-erythro-4-Hydroxyglutamate + NADH + H+ (R04444, EC 1.2.1.88). Catalysed by RHH-type transcriptional regulator, proline utilization regulon repressor / proline dehydrogenase / delta 1-pyrroline-5-carboxylate dehydrogenase: putA.
  L-erythro-4-Hydroxyglutamate <=> L-1-Pyrroline-3-hydroxy-5-carboxylate. L-1-Pyrroline-3-hydroxy-5-carboxylate + NADP+ + 2 H2O <=> L-erythro-4-Hydroxyglutamate + NADPH + H+ (R04445, EC 1.2.1.88). Catalysed by RHH-type transcriptional regulator, proline utilization regulon repressor / proline dehydrogenase / delta 1-pyrroline-5-carboxylate dehydrogenase: putA.
  L-erythro-4-Hydroxyglutamate <=> L-4-Hydroxyglutamate semialdehyde. L-erythro-4-Hydroxyglutamate + NADH + H+ <=> L-4-Hydroxyglutamate semialdehyde + NAD+ + H2O (R05051, EC 1.2.1.88). Catalysed by RHH-type transcriptional regulator, proline utilization regulon repressor / proline dehydrogenase / delta 1-pyrroline-5-carboxylate dehydrogenase: putA.
  Glycine <=> L-2-Amino-3-oxobutanoic acid. Acetyl-CoA + Glycine <=> CoA + L-2-Amino-3-oxobutanoic acid (R00371, EC 2.3.1.29). Catalysed by glycine C-acetyltransferase: kbl (FIU95_14310).
  L-Threonine <=> L-2-Amino-3-oxobutanoic acid. L-Threonine + NAD+ <=> L-2-Amino-3-oxobutanoic acid + NADH + H+ (R01465, EC 1.1.1.103). Catalysed by threonine 3-dehydrogenase: tdh (FIU95_14315).
  alpha-Aminopropiononitrile <=> Alanine. alpha-Aminopropiononitrile + 2 H2O <=> Alanine + Ammonia (R03542, EC 3.5.5.1). Catalysed by nitrilase: FIU95_06560.
  gamma-Amino-gamma-cyanobutanoate <=> Glutamate. gamma-Amino-gamma-cyanobutanoate + 2 H2O <=> Glutamate + Ammonia (R01887, EC 3.5.5.1). Catalysed by nitrilase: FIU95_06560.
  L-Aspartate <=> D-Aspartate (R00491, EC 5.1.1.13). Catalysed by aspartate racemase: FIU95_03530.
  Acetate <=> Acetyl adenylate. ATP + Acetate <=> Diphosphate + Acetyl adenylate (R00316, EC 6.2.1.1). Catalysed by acetyl-CoA synthetase: acsA1.
  Acetyl adenylate <=> Acetyl-CoA. Acetyl adenylate + CoA <=> AMP + Acetyl-CoA (R00236, EC 6.2.1.1). Catalysed by acetyl-CoA synthetase: acsA1.
  Acetaldehyde <=> Acetate. Acetaldehyde + NAD+ + H2O <=> Acetate + NADH + H+ (R00710, EC 1.2.1.3). Catalysed by aldehyde dehydrogenase (NAD+): alkH, ald2.
  Pyruvate <=> Acetyl-CoA. Pyruvate + CoA + NAD+ <=> Acetyl-CoA + CO2 + NADH + H+ (R00209, EC 1.2.1.104). Catalysed by pyruvate dehydrogenase E1 component: aceE (FIU95_03755); dihydrolipoyl dehydrogenase: lpd; pyruvate dehydrogenase E2 component (dihydrolipoyllysine-residue acetyltransferase): aceF (FIU95_03760).
  L-Cysteate <=> 3-Sulfopyruvate. L-Cysteate + 2-Oxoglutarate <=> 3-Sulfopyruvate + L-Glutamate (R02433, EC 2.6.1.1). Catalysed by aspartate aminotransferase: aspC1.
  D-Alanine <=> D-Alanyl-D-alanine. ATP + 2 D-Alanine <=> ADP + Orthophosphate + D-Alanyl-D-alanine (R01150, EC 6.3.2.4). Catalysed by D-alanine-D-alanine ligase: ddl (FIU95_17685).
  Pyruvate <=> Mercaptopyruvate. Mercaptopyruvate + Thioredoxin <=> Hydrogen sulfide + Pyruvate + Thioredoxin disulfide (R03105, EC 2.8.1.2). Catalysed by thiosulfate/3-mercaptopyruvate sulfurtransferase: rhdA (FIU95_01115), sseA (FIU95_10965).
  L-Cysteine <=> D-Cysteine (R00903, EC 5.1.1.10). Catalysed by amino-acid racemase: FIU95_04780.
  D-Cysteine <=> Pyruvate. D-Cysteine + H2O <=> Hydrogen sulfide + Ammonia + Pyruvate (R01874, EC 4.4.1.15). Catalysed by D-cysteine desulfhydrase: cuyA (FIU95_09110).
  Pyruvate <=> Acetate. Pyruvate + Ubiquinone + H2O <=> Acetate + Ubiquinol + CO2 (R03145, EC 1.2.5.1). Catalysed by pyruvate dehydrogenase (quinone): poxB (FIU95_08245).
  3-Sulfinylpyruvate <=> 3-Sulfino-L-alanine. 3-Sulfino-L-alanine + 2-Oxoglutarate <=> 3-Sulfinylpyruvate + L-Glutamate (R02619, EC 2.6.1.1). Catalysed by aspartate aminotransferase: aspC1.
  L-Cysteine + [Enzyme]-cysteine <=> [Enzyme]-S-sulfanylcysteine. [Enzyme]-cysteine + L-Cysteine <=> [Enzyme]-S-sulfanylcysteine + L-Alanine (R07460, EC 2.8.1.7). Catalysed by cysteine desulfurase: iscS1 (FIU95_04635), iscS2 (FIU95_15375).
  3-Sulfino-L-alanine <=> Hypotaurine. 3-Sulfino-L-alanine <=> Hypotaurine + CO2 (R02466, EC 4.1.1.15). Catalysed by glutamate decarboxylase: gadB.
  Taurine <=> L-Cysteate. L-Cysteate <=> Taurine + CO2 (R01682, EC 4.1.1.15). Catalysed by glutamate decarboxylase: gadB.
  Mercaptopyruvate <=> L-Cysteine. L-Cysteine + 2-Oxoglutarate <=> Mercaptopyruvate + Glutamate (R00896, EC 2.6.1.1). Catalysed by aspartate aminotransferase: aspC1.
  Phosphoenolpyruvate <=> Pyruvate. Nucleoside triphosphate + Pyruvate <=> NDP + Phosphoenolpyruvate (R02320, EC 2.7.1.40). Catalysed by pyruvate kinase: pykA1, pykA2.
  Oxaloacetate <=> L-Aspartate. L-Aspartate + H2O + Oxygen <=> Oxaloacetate + Ammonia + Hydrogen peroxide (R00357, EC 1.4.3.16). Catalysed by L-aspartate oxidase: nadB.
  Oxaloacetate <=> Pyruvate. Oxaloacetate + 2 Sodium cation <=> Pyruvate + CO2 + 2 Sodium cation (R12212, EC 7.2.4.2). Catalysed by oxaloacetate decarboxylase (Na+ extruding) subunit alpha: FIU95_14080; oxaloacetate decarboxylase (Na+ extruding) subunit gamma: FIU95_14085; carboxybiotin decarboxylase: oadB (FIU95_14075).
  Glyoxylate <=> Glycolate. Glycolate + NAD+ <=> Glyoxylate + NADH + H+ (R00717, EC 1.1.1.29). Catalysed by glycerate dehydrogenase: FIU95_03435.
  2-Oxoglutarate <=> Succinyl-CoA. 2-Oxoglutarate + CoA + NAD+ <=> Succinyl-CoA + CO2 + NADH + H+ (R08549, EC 1.2.1.105). Catalysed by 2-oxoglutarate dehydrogenase E1 component: sucA; dihydrolipoyl dehydrogenase: lpd; 2-oxoglutarate dehydrogenase E2 component (dihydrolipoamide succinyltransferase): sucB.
  L-Glutamine <=> D-Glutamine (R00579, EC 5.1.1.10). Catalysed by amino-acid racemase: FIU95_04780.
  (3S)-Citramalyl-CoA <=> Itaconyl-CoA. (3S)-Citramalyl-CoA <=> Itaconyl-CoA + H2O (R02491, EC 4.2.1.56). Catalysed by itaconyl-CoA hydratase: FIU95_07925.
  5'-Methylthioadenosine <=> 5'-S-Methyl-5'-thioinosine. 5'-Methylthioadenosine + H2O <=> 5'-S-Methyl-5'-thioinosine + Ammonia (R09660, EC 3.5.4.31). Catalysed by 5-methylthioadenosine/S-adenosylhomocysteine deaminase: mtaD (FIU95_07135).
  2-Methylpropanoyl-CoA <=> 2-Methylprop-2-enoyl-CoA. 2-Methylpropanoyl-CoA + Acceptor <=> 2-Methylprop-2-enoyl-CoA + Reduced acceptor (R02661, EC 1.3.8.7). Catalysed by acyl-CoA dehydrogenase: acdA3, FIU95_11985, bbsG.
  2-Methylprop-2-enoyl-CoA <=> (S)-3-Hydroxyisobutyryl-CoA. 2-Methylprop-2-enoyl-CoA + H2O <=> (S)-3-Hydroxyisobutyryl-CoA (R04224, EC 4.2.1.17). Catalysed by 3-hydroxyacyl-CoA dehydrogenase / enoyl-CoA hydratase / 3-hydroxybutyryl-CoA epimerase: fadJ; 3-hydroxyacyl-CoA dehydrogenase / enoyl-CoA hydratase / 3-hydroxybutyryl-CoA epimerase / enoyl-CoA isomerase: fadB2.
  (S)-3-Hydroxyisobutyrate <=> (S)-Methylmalonate semialdehyde. (S)-3-Hydroxyisobutyrate + NAD+ <=> (S)-Methylmalonate semialdehyde + NADH + H+ (R05066, EC 1.1.1.31). Catalysed by 3-hydroxyisobutyrate dehydrogenase: mmsB1 (FIU95_17865), mmsB2 (FIU95_18690).
  (S)-Methylmalonate semialdehyde <=> Propanoyl-CoA. (S)-Methylmalonate semialdehyde + CoA + NAD+ <=> Propanoyl-CoA + CO2 + NADH + H+ (R00935, EC 1.2.1.27). Catalysed by malonate-semialdehyde dehydrogenase (acetylating) / methylmalonate-semialdehyde dehydrogenase: mmsA1, mmsA2.
  (S)-Methylmalonate semialdehyde <=> Methylmalonate. (S)-Methylmalonate semialdehyde + NAD+ + H2O <=> Methylmalonate + NADH + H+ (R03869, EC 1.2.1.3). Catalysed by aldehyde dehydrogenase (NAD+): alkH, ald2.
  (S)-Methylmalonate semialdehyde <=> L-3-Aminoisobutanoate. L-Alanine + (S)-Methylmalonate semialdehyde <=> Pyruvate + L-3-Aminoisobutanoate (R04187, EC 2.6.1.18). Catalysed by beta-alanine--pyruvate transaminase: FIU95_19310, FIU95_19355.
  2-Methylpropanoyl-CoA <=> [Dihydrolipoyllysine-residue (2-methylpropanoyl)transferase] S-(2-methylpropanoyl)dihydrolipoyllysine. 2-Methylpropanoyl-CoA + Enzyme N6-(dihydrolipoyl)lysine <=> CoA + [Dihydrolipoyllysine-residue (2-methylpropanoyl)transferase] S-(2-methylpropanoyl)dihydrolipoyllysine (R02662, EC 2.3.1.168). Catalysed by 2-oxoisovalerate dehydrogenase E2 component (dihydrolipoyl transacylase): pdhC.
  (9Z,12Z,15Z)-Octadecatrienoic acid <=> Phosphatidylcholine. Phosphatidylcholine + H2O <=> 1-Acyl-sn-glycero-3-phosphocholine + (9Z,12Z,15Z)-Octadecatrienoic acid (R07859, EC 3.1.1.4). Catalysed by phospholipase A1/A2: pldA (FIU95_16345).
  (9Z,12Z,15Z)-Octadecatrienoic acid <=> Phosphatidylcholine. Phosphatidylcholine + H2O <=> 2-Acyl-sn-glycero-3-phosphocholine + (9Z,12Z,15Z)-Octadecatrienoic acid (R07860, EC 3.1.1.32). Catalysed by phospholipase A1/A2: pldA.
  Phenylpyruvate <=> 2-Hydroxyphenylacetate. Phenylpyruvate + Oxygen <=> 2-Hydroxyphenylacetate + CO2 (R01372, EC 1.13.11.27). Catalysed by 4-hydroxyphenylpyruvate dioxygenase: hpd.
  L-Phenylalanine <=> 2-Phenylacetamide. L-Phenylalanine + Oxygen <=> 2-Phenylacetamide + CO2 (R00698, EC 1.11.1.21). Catalysed by catalase-peroxidase: katG2 (FIU95_17565).
  L-Phenylalanine <=> L-Tyrosine. Tetrahydrobiopterin + L-Phenylalanine + Oxygen <=> Dihydrobiopterin + L-Tyrosine + H2O (R01795, EC 1.14.16.1). Catalysed by phenylalanine-4-hydroxylase: phhA (FIU95_10915).
  Mandelonitrile <=> Prunasin. Prunasin + H2O <=> Mandelonitrile + D-Glucose (R02558, EC 3.2.1.21). Catalysed by beta-glucosidase: bglX (FIU95_14910).
  Prunasin <=> Amygdalin. Prunasin + D-Glucose <=> Amygdalin + H2O (R02985, EC 3.2.1.21). Catalysed by beta-glucosidase: bglX.
  Quercetin <=> Isoquercitrin. Isoquercitrin + H2O <=> Quercetin + beta-D-Glucose (R13065, EC 3.2.1.21). Catalysed by beta-glucosidase: bglX.
  4-Coumaryl alcohol <=> p-Hydroxyphenyl lignin (R04007, EC 1.11.1.21). Catalysed by catalase-peroxidase: katG2.
  Coniferyl alcohol <=> Guaiacyl lignin (R02596, EC 1.11.1.21). Catalysed by catalase-peroxidase: katG2.
  Sinapyl alcohol <=> Syringyl lignin (R03919, EC 1.11.1.21). Catalysed by catalase-peroxidase: katG2.
  Itaconate <=> Itaconyl-CoA. ATP + Itaconate + CoA <=> ADP + Orthophosphate + Itaconyl-CoA (R02404, EC 6.2.1.5). Catalysed by succinyl-CoA synthetase alpha subunit: sucD; succinyl-CoA synthetase beta subunit: sucC.
  Itaconate <=> Itaconyl-CoA. Succinyl-CoA + Itaconate <=> Succinate + Itaconyl-CoA (R02407, EC 2.8.3.-). Catalysed by itaconate CoA-transferase: cat1 (FIU95_07935).
  Glycerone phosphate <=> Methylglyoxal. Glycerone phosphate <=> Methylglyoxal + Orthophosphate (R01016, EC 4.2.3.3). Catalysed by methylglyoxal synthase: mgsA (FIU95_03245).
  D-Fructose 6-phosphate <=> D-Fructose 1,6-bisphosphate. Diphosphate + D-Fructose 6-phosphate <=> Orthophosphate + D-Fructose 1,6-bisphosphate (R00764, EC 2.7.1.90). Catalysed by ATP-dependent phosphofructokinase / diphosphate-dependent phosphofructokinase: pfp.
  GTP <=> GMP. GTP + H2O <=> GMP + Diphosphate (R00426, EC 3.6.1.9). Catalysed by nucleoside triphosphate diphosphatase: mazG.
  GTP <=> Guanosine 3'-diphosphate 5'-triphosphate. ATP + GTP <=> AMP + Guanosine 3'-diphosphate 5'-triphosphate (R00429, EC 2.7.6.5). Catalysed by GTP pyrophosphokinase: relA (FIU95_06740); GTP diphosphokinase / guanosine-3',5'-bis(diphosphate) 3'-diphosphatase: spoT (FIU95_20705).
  Guanosine 3'-diphosphate 5'-triphosphate <=> Guanosine 3',5'-bis(diphosphate). Guanosine 3'-diphosphate 5'-triphosphate + H2O <=> Guanosine 3',5'-bis(diphosphate) + Orthophosphate (R03409, EC 3.6.1.11, 3.6.1.40). Catalysed by exopolyphosphatase / guanosine-5'-triphosphate,3'-diphosphate pyrophosphatase: ppx (FIU95_18150).
  Guanosine 3',5'-bis(diphosphate) <=> GDP. Guanosine 3',5'-bis(diphosphate) + H2O <=> GDP + Diphosphate (R00336, EC 3.1.7.2). Catalysed by GTP diphosphokinase / guanosine-3',5'-bis(diphosphate) 3'-diphosphatase: spoT.
  GDP <=> GTP. GTP + Pyruvate <=> GDP + Phosphoenolpyruvate (R00430, EC 2.7.1.40). Catalysed by pyruvate kinase: pykA1, pykA2.
  GTP <=> 3',5'-Cyclic GMP. GTP <=> 3',5'-Cyclic GMP + Diphosphate (R00434, EC 4.6.1.1). Catalysed by adenylate cyclase: cyaB (FIU95_13780).
  Xanthosine 5'-phosphate <=> Xanthosine. Xanthosine 5'-phosphate + H2O <=> Xanthosine + Orthophosphate (R02719, EC 3.1.3.5). Catalysed by 5'-nucleotidase: FIU95_09140, FIU95_11310.
  dGTP <=> dGMP. dGTP + H2O <=> dGMP + Diphosphate (R01855, EC 3.6.1.-). Catalysed by XTP/dITP diphosphohydrolase: rdgB (FIU95_00920).
  Deoxyguanosine <=> dGMP. dGMP + H2O <=> Deoxyguanosine + Orthophosphate (R01968, EC 3.1.3.5). Catalysed by 5'-nucleotidase: FIU95_09140, FIU95_11310.
  GTP <=> dGTP. GTP + Formate <=> dGTP + CO2 + H2O (R11633, EC 1.1.98.6). Catalysed by ribonucleoside-triphosphate reductase (formate): nrdD (FIU95_11030).
  Dihydrofolate <=> Folate. Dihydrofolate + NAD+ <=> Folate + NADH + H+ (R02235, EC 1.5.1.3). Catalysed by dihydrofolate reductase: dhfrIII.
  Folate <=> Tetrahydrofolate. Tetrahydrofolate + 2 NAD+ <=> Folate + 2 NADH + 2 H+ (R00937, EC 1.5.1.3). Catalysed by dihydrofolate reductase: dhfrIII.
  Tetrahydrofolate <=> 10-Formyltetrahydrofolate. 10-Formyltetrahydrofolate + H2O <=> Formate + Tetrahydrofolate (R00944, EC 3.5.1.10). Catalysed by formyltetrahydrofolate deformylase: purU (FIU95_04480).
  Folinic acid <=> 5,10-Methenyltetrahydrofolate. ATP + Folinic acid + H+ <=> ADP + Orthophosphate + 5,10-Methenyltetrahydrofolate (R02301, EC 6.3.3.2). Catalysed by 5-formyltetrahydrofolate cyclo-ligase: FIU95_19215.
  Tetrahydrofolate <=> 10-Formyltetrahydrofolate. L-Methionyl-tRNA + 10-Formyltetrahydrofolate <=> Tetrahydrofolate + N-Formylmethionyl-tRNA (R03940, EC 2.1.2.9). Catalysed by methionyl-tRNA formyltransferase: fmt (FIU95_00125).
  Tetrahydrofolate <=> 5,10-Methenyltetrahydrofolate. 5'-Phosphoribosylglycinamide + 5,10-Methenyltetrahydrofolate + H2O <=> 5'-Phosphoribosyl-N-formylglycinamide + Tetrahydrofolate (R04326, EC 2.1.2.2). Catalysed by phosphoribosylglycinamide formyltransferase 1: purN.
  Folate <=> Tetrahydrofolate. Tetrahydrofolate + 2 NADP+ <=> Folate + 2 NADPH + 2 H+ (R00940, EC 1.5.1.3). Catalysed by dihydrofolate reductase: dhfrIII.
  Dihydrofolate <=> Folate. Dihydrofolate + NADP+ <=> Folate + NADPH + H+ (R02236, EC 1.5.1.3). Catalysed by dihydrofolate reductase: dhfrIII.
  L-Methionine <=> Methanethiol. O-Acetyl-L-homoserine + Methanethiol <=> L-Methionine + Acetate (R00651, EC 2.5.1.49). Catalysed by O-acetylhomoserine (thiol)-lyase: mdeA (FIU95_17660).
  Thiosulfate <=> Sulfite. Thiosulfate + Cyanide ion <=> Sulfite + Thiocyanate (R01931, EC 2.8.1.1). Catalysed by thiosulfate/3-mercaptopyruvate sulfurtransferase: rhdA, sseA.
  Adenylyl sulfate <=> P1,P4-Bis(5'-adenosyl)tetraphosphate. Adenylyl sulfate + ATP <=> Sulfate + P1,P4-Bis(5'-adenosyl)tetraphosphate (R01618, EC 2.7.7.53). Catalysed by ATP adenylyltransferase: FIU95_16550.
  P1,P4-Bis(5'-adenosyl)tetraphosphate <=> ADP. P1,P4-Bis(5'-adenosyl)tetraphosphate + H2O <=> 2 ADP (R00125, EC 3.6.1.41). Catalysed by bis(5'-nucleosyl)-tetraphosphatase (symmetrical): apaH (FIU95_01985).
  AMP <=> Adenine. AMP + H2O <=> Adenine + D-Ribose 5-phosphate (R00182, EC 3.2.2.4). Catalysed by pyrimidine/purine-5'-nucleotide nucleosidase: ygdH (FIU95_12200).
  Adenosine <=> Adenine. Adenosine + Orthophosphate <=> Adenine + alpha-D-Ribose 1-phosphate (R01561, EC 2.4.2.1). Catalysed by purine-nucleoside/S-methyl-5'-thioadenosine phosphorylase / adenosine deaminase: yfiH.
  P1,P4-Bis(5'-adenosyl)tetraphosphate <=> ADP. ADP + ATP <=> Orthophosphate + P1,P4-Bis(5'-adenosyl)tetraphosphate (R00126, EC 2.7.7.53). Catalysed by ATP adenylyltransferase: FIU95_16550.
  ATP <=> AMP. ATP + H2O <=> AMP + Diphosphate (R00087, EC 3.6.1.9). Catalysed by nucleoside triphosphate diphosphatase: mazG.
  ATP <=> 3',5'-Cyclic AMP. ATP <=> 3',5'-Cyclic AMP + Diphosphate (R00089, EC 4.6.1.1). Catalysed by adenylate cyclase: cyaB.
  3',5'-Cyclic AMP <=> AMP. 3',5'-Cyclic AMP + H2O <=> AMP (R00191, EC 3.1.4.53). Catalysed by 3',5'-cyclic-AMP phosphodiesterase: cpdA (FIU95_18930).
  dATP <=> dADP. dATP + Pyruvate <=> dADP + Phosphoenolpyruvate (R01138, EC 2.7.1.40). Catalysed by pyruvate kinase: pykA1, pykA2.
  dADP <=> dAMP. ATP + dAMP <=> ADP + dADP (R01547, EC 2.7.4.3). Catalysed by adenylate kinase: adk.
  dAMP <=> Deoxyadenosine. dAMP + H2O <=> Deoxyadenosine + Orthophosphate (R02088, EC 3.1.3.5). Catalysed by 5'-nucleotidase: FIU95_09140, FIU95_11310.
  ATP <=> dATP. ATP + Formate <=> dATP + CO2 + H2O (R11634, EC 1.1.98.6). Catalysed by ribonucleoside-triphosphate reductase (formate): nrdD.
  L-Methionine <=> L-Methionine S-oxide. L-Methionine + Thioredoxin disulfide + H2O <=> L-Methionine S-oxide + Thioredoxin (R02025, EC 1.8.4.14). Catalysed by L-methionine (R)-S-oxide reductase: msrC (FIU95_08340).
  Cob(I)yrinate a,c diamide <=> Adenosyl cobyrinate a,c diamide. Cob(I)yrinate a,c diamide + ATP <=> Adenosyl cobyrinate a,c diamide + Triphosphate (R05220, EC 2.5.1.17). Catalysed by cob(I)alamin adenosyltransferase: btuR.
  Hypoxanthine <=> Adenine. Adenine + H2O <=> Hypoxanthine + Ammonia (R01244, EC 3.5.4.2). Catalysed by adenine deaminase: FIU95_17845.
  Dimethylallyl diphosphate <=> tRNA containing 6-isopentenyladenosine. Dimethylallyl diphosphate + tRNA adenine <=> Diphosphate + tRNA containing 6-isopentenyladenosine (R01122, EC 2.5.1.75). Catalysed by tRNA dimethylallyltransferase: miaA (FIU95_01155).
  3-Methyl-2-oxobutanoic acid <=> L-Valine. L-Valine + Pyruvate <=> 3-Methyl-2-oxobutanoic acid + L-Alanine (R01215, EC 2.6.1.66). Catalysed by alanine-synthesizing transaminase: alaA.
  3-Methyl-2-oxobutanoic acid <=> L-Valine. L-Valine + H2O + NAD+ <=> 3-Methyl-2-oxobutanoic acid + Ammonia + NADH + H+ (R01434, EC 1.4.1.9). Catalysed by leucine dehydrogenase: ldh (FIU95_06990).
